Cardiolipin Biosynthesis CL(a-13:0/i-16:0/i-19:0/24:0) (SMP0568011, PW601287)

Organism: Bos taurus
Category: Metabolite Pathway / Metabolic
Propagated by homology from SMP0440122

Description:
Cardiolipin (CL) is an important component of the inner mitochondrial membrane where it constitutes about 20% of the total lipid composition. It is essential for the optimal function of numerous enzymes that are involved in mitochondrial energy metabolism (Wikipedia). Cardiolipin biosynthesis occurs mainly in the mitochondria, but there also exists an alternative synthesis route for CDP-diacylglycerol that takes place in the endoplasmic reticulum. This second route may supplement this pathway. All membrane-localized enzymes are coloured dark green in the image. First, dihydroxyacetone phosphate (or glycerone phosphate) from glycolysis is used by the cytosolic enzyme glycerol-3-phosphate dehydrogenase [NAD(+)] to synthesize sn-glycerol 3-phosphate. Second, the mitochondrial outer membrane enzyme glycerol-3-phosphate acyltransferase esterifies an acyl-group to the sn-1 position of sn-glycerol 3-phosphate to form 1-acyl-sn-glycerol 3-phosphate (lysophosphatidic acid or LPA). Third, the enzyme 1-acyl-sn-glycerol-3-phosphate acyltransferase converts LPA into phosphatidic acid (PA or 1,2-diacyl-sn-glycerol 3-phosphate) by esterifying an acyl-group to the sn-2 position of the glycerol backbone. PA is then transferred to the inner mitochondrial membrane to continue cardiolipin synthesis. Fourth, magnesium-dependent phosphatidate cytidylyltransferase catalyzes the conversion of PA into CDP-diacylglycerol. Fifth, CDP-diacylglycerol--glycerol-3-phosphate 3-phosphatidyltransferase synthesizes phosphatidylglycerophosphate (PGP). Sixth, phosphatidylglycerophosphatase and protein-tyrosine phosphatase dephosphorylates PGP to form phosphatidylglycerol (PG). Last, cardiolipin synthase catalyzes the synthesis of cardiolipin by transferring a phosphatidyl group from a second CDP-diacylglycerol to PG. It requires a divalent metal cation cofactor.

Reactions among these elements:
1. Dihydroxyacetone phosphate + NADH => Glycerol 3-phosphate + NAD; catalyst: Glycerol-3-phosphate dehydrogenase [NAD(+)], cytoplasmic (GPD1)
2. Anteisotridecanoyl-CoA + Glycerol 3-phosphate => Coenzyme A + LysoPA(a-13:0/0:0); catalyst: Glycerol-3-phosphate acyltransferase
3. LysoPA(a-13:0/0:0) + Isohexadecanoyl-CoA => PA(a-13:0/i-16:0) + Coenzyme A; catalyst: 1-Acyl-sn-glycerol-3-phosphate acyltransferase epsilon
4. Cytidine triphosphate + PA(a-13:0/i-16:0) => Pyrophosphate + CDP-DG(a-13:0/i-16:0); catalyst: Phosphatidate cytidylyltransferase 2
5. CDP-DG(a-13:0/i-16:0) + Glycerol 3-phosphate => PGP(a-13:0/i-16:0) + Cytidine monophosphate; catalyst: CDP-diacylglycerol--glycerol-3-phosphate 3-phosphatidyltransferase, mitochondrial

Proteins:
Glycerol-3-phosphate dehydrogenase [NAD(+)], cytoplasmic (GPD1, Q5EA88); Glycerol-3-phosphate dehydrogenase [NAD(+)], cytoplasmic (GPD1, Q2HJE6); Phosphatidate cytidylyltransferase 2 (CDS2, A0JNC1); CDP-diacylglycerol--glycerol-3-phosphate 3-phosphatidyltransferase, mitochondrial (PGS1, Q2KJ28); Glycerol-3-phosphate acyltransferase; 1-Acyl-sn-glycerol-3-phosphate acyltransferase epsilon; Phosphatidylglycerophosphatase and protein-tyrosine phosphatase 1; Cardiolipin synthase

Genes in the diagram:
GPAM, AGPAT4, PTPMT1, CRLS1

Metabolites:
Anteisotridecanoyl-CoA; CDP-DG(a-13:0/i-16:0); Coenzyme A; Cytidine monophosphate; Cytidine triphosphate; Dihydroxyacetone phosphate; Glycerol 3-phosphate; Hydrogen Ion; Isohexadecanoyl-CoA; LysoPA(a-13:0/0:0); NAD; NADH; PA(a-13:0/i-16:0); PG(16:0/16:0); PGP(a-13:0/i-16:0); Phosphate; Pyrophosphate; Water

References:
PMID 16305752, PMID 16276094, PMID 19393038